Organism: Homo sapiens
Category: Metabolic

## Summary
A triglyceride (TG, triacylglycerol, TAG, or triacylglyceride) is an ester derived from glycerol and three fatty acids. Triglycerides are the main constituents of body fat in humans and other animals, as well as vegetable fat. They are also present in the blood to enable the bidirectional transference of adipose fat and blood glucose from the liver, and are a major component of human skin oils. (Wikipedia) De novo biosynthesis of triglycerides is also known as the phosphatidic acid pathway, and it is mainly associated with the liver and adipose tissue. All membrane-localized enzymes are coloured dark green in the image. First, dihydroxyacetone phosphate (or glycerone phosphate) from glycolysis is used by the cytosolic enzyme glycerol-3-phosphate dehydrogenase [NAD(+)] to synthesize sn-glycerol 3-phosphate. Second, the mitochondrial outer membrane enzyme glycerol-3-phosphate acyltransferase esterifies an acyl-group to the sn-1 position of sn-glycerol 3-phosphate to form 1-acyl-sn-glycerol 3-phosphate (lysophosphatidic acid or LPA). The next three steps are localized to the endoplasmic reticulum membrane. The enzyme 1-acyl-sn-glycerol-3-phosphate acyltransferase converts LPA into phosphatidic acid (1,2-diacyl-sn-glycerol 3-phosphate) by esterifying an acyl-group to the sn-2 position of the glycerol backbone. Next, magnesium-dependent phosphatidate phosphatase catalyzes the conversion of phosphatidic acid into diacylglycerol. Last, the enzyme diacylglycerol O-acyltransferase synthesizes triacylglycerol from diacylglycerol and a fatty acyl-CoA.

## Proteins
Glycerol-3-phosphate acyltransferase 1, mitochondrial (GPAM, Q9HCL2); Glycerol-3-phosphate dehydrogenase [NAD(+)], cytoplasmic (GPD1, P21695); 1-acyl-sn-glycerol-3-phosphate acyltransferase alpha (AGPAT1, Q99943); Diacylglycerol O-acyltransferase 1 (DGAT1, O75907); Phosphatidate phosphatase LPIN1 (LPIN1, Q14693)

## Metabolites
Coenzyme A; DG(15:0/14:1(9Z)/0:0); Dihydroxyacetone phosphate; Eicosatetraenoyl-CoA; Glycerol 3-phosphate; Hydrogen Ion; LPA(15:0/0:0); Myristoleoyl-CoA; NAD; NADH; PA(15:0/14:1(9Z)); Pentadecanoyl-CoA; Phosphate; TG(15:0/14:1(9Z)/20:4(8Z,11Z,14Z,17Z)); Water

## Steps
1. NADH + Dihydroxyacetone phosphate + Hydrogen Ion => NAD + Glycerol 3-phosphate; catalyst: Glycerol-3-phosphate dehydrogenase [NAD(+)], cytoplasmic (GPD1)
2. Pentadecanoyl-CoA + Glycerol 3-phosphate => Coenzyme A + LPA(15:0/0:0); catalyst: Glycerol-3-phosphate acyltransferase 1, mitochondrial (GPAM)
3. Myristoleoyl-CoA + LPA(15:0/0:0) => Coenzyme A + PA(15:0/14:1(9Z)); catalyst: 1-acyl-sn-glycerol-3-phosphate acyltransferase alpha (AGPAT1)
4. PA(15:0/14:1(9Z)) + Water => Phosphate + DG(15:0/14:1(9Z)/0:0); catalyst: Phosphatidate phosphatase LPIN1 (LPIN1)
5. Eicosatetraenoyl-CoA + DG(15:0/14:1(9Z)/0:0) => Coenzyme A + TG(15:0/14:1(9Z)/20:4(8Z,11Z,14Z,17Z)); catalyst: Diacylglycerol O-acyltransferase 1 (DGAT1)

## Linked pathways
Glycolysis via Dihydroxyacetone phosphate

## References
PMID 18238778, PMID 21873652, PMID 16214399, PMID 8944226, PMID 24549054, PMID 7772607, PMID 14702039, PMID 17974005

Pathway: De Novo Triacylglycerol Biosynthesis TG(15:0/14:1(9Z)/20:4(8Z,11Z,14Z,17Z)) (SMP0017123, PW017998)